One subsystem of AGORA2 Escherichia coli P0305260 8, a genome-scale metabolic model of Escherichia coli P0305260 8, version 2.01: 1138 reactions (part 2 of 6).

reaction | equation | compartment | EC | gene rule | PMID
2-oxoglutarate reversible transport via symport, periplasmatic | 2-Oxoglutarate [periplasm] + proton [periplasm] ⇌ 2-Oxoglutarate [cytosol] + proton [cytosol] | several | - | - | -
L-alanyl-L-aspartate diffusion extracellular to periplasm | L-alanyl-L-aspartate [extracellular space] ⇌ L-alanyl-L-aspartate [periplasm] | several | - | - | -
L-alanyl-L-aspartate transport via ABC system, periplasmatic | L-alanyl-L-aspartate [periplasm] + ATP [cytosol] + Water [cytosol] → ADP [cytosol] + L-alanyl-L-aspartate [cytosol] + proton [cytosol] + hydrogenphosphate [cytosol] | several | - | - | -
L-alanyl-L-glutamine diffusion extracellular to periplasm | L-alanyl-L-glutamine [extracellular space] ⇌ L-alanyl-L-glutamine [periplasm] | several | - | - | -
L-alanyl-L-glutamine transport via ABC system, periplasmatic | L-alanyl-L-glutamine [periplasm] + ATP [cytosol] + Water [cytosol] → ADP [cytosol] + L-alanyl-L-glutamine [cytosol] + proton [cytosol] + hydrogenphosphate [cytosol] | several | - | - | -
L-alanyl-L-glutamate diffusion extracellular to periplasm | L-alanyl-L-glutamate [extracellular space] ⇌ L-alanyl-L-glutamate [periplasm] | several | - | - | -
L-alanyl-L-glutamate transport via ABC system, periplasmatic | L-alanyl-L-glutamate [periplasm] + ATP [cytosol] + Water [cytosol] → ADP [cytosol] + L-alanyl-L-glutamate [cytosol] + proton [cytosol] + hydrogenphosphate [cytosol] | several | - | - | -
L-alanylglycine diffusion extracellular to periplasm | L-alanylglycine [extracellular space] ⇌ L-alanylglycine [periplasm] | several | - | - | -
L-alanylglycine transport via ABC system, periplasmatic | L-alanylglycine [periplasm] + ATP [cytosol] + Water [cytosol] → ADP [cytosol] + L-alanylglycine [cytosol] + proton [cytosol] + hydrogenphosphate [cytosol] | several | - | - | -
L-alanyl-L-histidine diffusion extracellular to periplasm | L-alanyl-L-histidine [extracellular space] ⇌ L-alanyl-L-histidine [periplasm] | several | - | - | -
L-alanyl-L-histidine transport via ABC system, periplasmatic | L-alanyl-L-histidine [periplasm] + ATP [cytosol] + Water [cytosol] → ADP [cytosol] + L-alanyl-L-histidine [cytosol] + proton [cytosol] + hydrogenphosphate [cytosol] | several | - | - | -
L-alanyl-L-leucine diffusion extracellular to periplasm | L-alanyl-L-leucine [extracellular space] ⇌ L-alanyl-L-leucine [periplasm] | several | - | - | -
L-alanyl-L-leucine transport via ABC system, periplasmatic | L-alanyl-L-leucine [periplasm] + ATP [cytosol] + Water [cytosol] → ADP [cytosol] + L-alanyl-L-leucine [cytosol] + proton [cytosol] + hydrogenphosphate [cytosol] | several | - | - | -
L-alanyl-L-threonine diffusion extracellular to periplasm | L-alanyl-L-threonine [extracellular space] ⇌ L-alanyl-L-threonine [periplasm] | several | - | - | -
L-alanyl-L-threonine transport via ABC system, periplasmatic | L-alanyl-L-threonine [periplasm] + ATP [cytosol] + Water [cytosol] → ADP [cytosol] + L-alanyl-L-threonine [cytosol] + proton [cytosol] + hydrogenphosphate [cytosol] | several | - | - | -
D-alanine diffusion extracellular to periplasm | D-alanine [extracellular space] ⇌ D-alanine [periplasm] | several | - | - | -
D-Alanine Transport via Proton Symport, periplasmatic | D-alanine [periplasm] + proton [periplasm] ⇌ D-alanine [cytosol] + proton [cytosol] | several | - | - | -
L-alanine diffusion extracellular to periplasm | L-alanine [extracellular space] ⇌ L-alanine [periplasm] | several | - | - | -
Transport of Alanine via Pat4, periplasmatic | L-alanine [periplasm] ⇌ L-alanine [cytosol] | several | - | - | -
L-alanine transport in via proton symport, periplasmatic | L-alanine [periplasm] + proton [periplasm] → L-alanine [cytosol] + proton [cytosol] | several | - | - | -
Allantoin diffusion extracellular to periplasm | Allantoin [extracellular space] ⇌ Allantoin [periplasm] | several | - | - | -
Allatoin transport in via proton symport, periplasmatic | Allantoin [periplasm] + proton [periplasm] ⇌ Allantoin [cytosol] + proton [cytosol] | several | - | - | -
4-Hydroxyalprazolam Glucuronide diffusion extracellular to periplasm | 4-Hydroxyalprazolam Glucuronide [extracellular space] ⇌ 4-Hydroxyalprazolam Glucuronide [periplasm] | several | - | - | -
Glucuronate transport in via proton symport 4-Hydroxyalprazolam Glucuronide, periplasmatic | 4-Hydroxyalprazolam Glucuronide [periplasm] + proton [periplasm] → 4-Hydroxyalprazolam Glucuronide [cytosol] + proton [cytosol] | several | - | - | -
beta-glucuronidase reaction product export 4-Hydroxyalprazolam, periplasmatic | 4-Hydroxyalprazolam [cytosol] → 4-Hydroxyalprazolam [periplasm] | several | - | - | -
4-Hydroxyalprazolam diffusion extracellular to periplasm | 4-Hydroxyalprazolam [extracellular space] ⇌ 4-Hydroxyalprazolam [periplasm] | several | - | - | -
Alpha-Hydroxyalprazolam Glucuronide diffusion extracellular to periplasm | Alpha-Hydroxyalprazolam Glucuronide [extracellular space] ⇌ Alpha-Hydroxyalprazolam Glucuronide [periplasm] | several | - | - | -
Glucuronate transport in via proton symport Alpha-Hydroxyalprazolam Glucuronide, periplasmatic | Alpha-Hydroxyalprazolam Glucuronide [periplasm] + proton [periplasm] → Alpha-Hydroxyalprazolam Glucuronide [cytosol] + proton [cytosol] | several | - | - | -
beta-glucuronidase reaction product export Alpha-Hydroxyalprazolam, periplasmatic | Alpha-Hydroxyalprazolam [cytosol] → Alpha-Hydroxyalprazolam [periplasm] | several | - | - | -
Alpha-Hydroxyalprazolam diffusion extracellular to periplasm | Alpha-Hydroxyalprazolam [extracellular space] ⇌ Alpha-Hydroxyalprazolam [periplasm] | several | - | - | -
Desmethylalfentanil Glucuronide (AM14 Glucuronide) diffusion extracellular to periplasm | Desmethylalfentanil Glucuronide (AM14 Glucuronide) [extracellular space] ⇌ Desmethylalfentanil Glucuronide (AM14 Glucuronide) [periplasm] | several | - | - | -
Glucuronate transport in via proton symport Desmethylalfentanil Glucuronide (AM14 Glucuronide), periplasmatic | Desmethylalfentanil Glucuronide (AM14 Glucuronide) [periplasm] + proton [periplasm] → Desmethylalfentanil Glucuronide (AM14 Glucuronide) [cytosol] + proton [cytosol] | several | - | - | -
beta-glucuronidase reaction product export Desmethylalfentanil (AM14), periplasmatic | Desmethylalfentanil (AM14) [cytosol] → Desmethylalfentanil (AM14) [periplasm] | several | - | - | -
Desmethylalfentanil (AM14) diffusion extracellular to periplasm | Desmethylalfentanil (AM14) [extracellular space] ⇌ Desmethylalfentanil (AM14) [periplasm] | several | - | - | -
beta-glucuronidase reaction product export AM1c (cyclosporine), periplasmatic | AM1c (cyclosporine) [cytosol] → AM1c (cyclosporine) [periplasm] | several | - | - | -
AM1c (cyclosporine) diffusion extracellular to periplasm | AM1c (cyclosporine) [extracellular space] ⇌ AM1c (cyclosporine) [periplasm] | several | - | - | -
AM1c-glucuronide (cyclosporine) diffusion extracellular to periplasm | AM1c-glucuronide (cyclosporine) [extracellular space] ⇌ AM1c-glucuronide (cyclosporine) [periplasm] | several | - | - | -
Glucuronate transport in via proton symport AM1c-glucuronide (cyclosporine), periplasmatic | AM1c-glucuronide (cyclosporine) [periplasm] + proton [periplasm] → AM1c-glucuronide (cyclosporine) [cytosol] + proton [cytosol] | several | - | - | -
N-(4-Hydroxyphenyl)Propanamide Glucuronide (AM5 Glucuronide) diffusion extracellular to periplasm | N-(4-Hydroxyphenyl)Propanamide Glucuronide (AM5 Glucuronide) [extracellular space] ⇌ N-(4-Hydroxyphenyl)Propanamide Glucuronide (AM5 Glucuronide) [periplasm] | several | - | - | -
Glucuronate transport in via proton symport N-(4-Hydroxyphenyl)Propanamide Glucuronide (AM5 Glucuronide), periplasmatic | N-(4-Hydroxyphenyl)Propanamide Glucuronide (AM5 Glucuronide) [periplasm] + proton [periplasm] → N-(4-Hydroxyphenyl)Propanamide Glucuronide (AM5 Glucuronide) [cytosol] + proton [cytosol] | several | - | - | -
beta-glucuronidase reaction product export N-(4-Hydroxyphenyl)Propanamide (AM5), periplasmatic | N-(4-Hydroxyphenyl)Propanamide (AM5) [cytosol] → N-(4-Hydroxyphenyl)Propanamide (AM5) [periplasm] | several | - | - | -
N-(4-Hydroxyphenyl)Propanamide (AM5) diffusion extracellular to periplasm | N-(4-Hydroxyphenyl)Propanamide (AM5) [extracellular space] ⇌ N-(4-Hydroxyphenyl)Propanamide (AM5) [periplasm] | several | - | - | -
Desmethylnoralfentanil Glucuronide (AM6 Glucuronide) diffusion extracellular to periplasm | Desmethylnoralfentanil Glucuronide (AM6 Glucuronide) [extracellular space] ⇌ Desmethylnoralfentanil Glucuronide (AM6 Glucuronide) [periplasm] | several | - | - | -
Glucuronate transport in via proton symport Desmethylnoralfentanil Glucuronide (AM6 Glucuronide), periplasmatic | Desmethylnoralfentanil Glucuronide (AM6 Glucuronide) [periplasm] + proton [periplasm] → Desmethylnoralfentanil Glucuronide (AM6 Glucuronide) [cytosol] + proton [cytosol] | several | - | - | -
beta-glucuronidase reaction product export Desmethylnoralfentanil (AM6), periplasmatic | Desmethylnoralfentanil (AM6) [cytosol] → Desmethylnoralfentanil (AM6) [periplasm] | several | - | - | -
Desmethylnoralfentanil (AM6) diffusion extracellular to periplasm | Desmethylnoralfentanil (AM6) [extracellular space] ⇌ Desmethylnoralfentanil (AM6) [periplasm] | several | - | - | -
Carboxylamiodarone Glucuronide (M19) diffusion extracellular to periplasm | Carboxylamiodarone Glucuronide (M19) [extracellular space] ⇌ Carboxylamiodarone Glucuronide (M19) [periplasm] | several | - | - | -
Glucuronate transport in via proton symport Carboxylamiodarone Glucuronide (M19), periplasmatic | Carboxylamiodarone Glucuronide (M19) [periplasm] + proton [periplasm] → Carboxylamiodarone Glucuronide (M19) [cytosol] + proton [cytosol] | several | - | - | -
beta-glucuronidase reaction product export Carboxylamiodarone (M12), periplasmatic | Carboxylamiodarone (M12) [cytosol] → Carboxylamiodarone (M12) [periplasm] | several | - | - | -
Carboxylamiodarone (M12) diffusion extracellular to periplasm | Carboxylamiodarone (M12) [extracellular space] ⇌ Carboxylamiodarone (M12) [periplasm] | several | - | - | -
Amiodarone Glucuronide (M16) diffusion extracellular to periplasm | Amiodarone Glucuronide (M16) [extracellular space] ⇌ Amiodarone Glucuronide (M16) [periplasm] | several | - | - | -
Glucuronate transport in via proton symport Amiodarone Glucuronide (M16), periplasmatic | Amiodarone Glucuronide (M16) [periplasm] + proton [periplasm] → Amiodarone Glucuronide (M16) [cytosol] + proton [cytosol] | several | - | - | -
beta-glucuronidase reaction product export Amiodarone, periplasmatic | Amiodarone [cytosol] → Amiodarone [periplasm] | several | - | - | -
Amiodarone diffusion extracellular to periplasm | Amiodarone [extracellular space] ⇌ Amiodarone [periplasm] | several | - | - | -
Amantadine M6 Glucuronide diffusion extracellular to periplasm | Amantadine M6 Glucuronide [extracellular space] ⇌ Amantadine M6 Glucuronide [periplasm] | several | - | - | -
Glucuronate transport in via proton symport Amantadine M6 Glucuronide, periplasmatic | Amantadine M6 Glucuronide [periplasm] + proton [periplasm] → Amantadine M6 Glucuronide [cytosol] + proton [cytosol] | several | - | - | -
beta-glucuronidase reaction product export Oxidation Product Of M3 M6, periplasmatic | Oxidation Product Of M3 M6 [cytosol] → Oxidation Product Of M3 M6 [periplasm] | several | - | - | -
Oxidation Product Of M3 M6 diffusion extracellular to periplasm | Oxidation Product Of M3 M6 [extracellular space] ⇌ Oxidation Product Of M3 M6 [periplasm] | several | - | - | -
4-Aminobenzoylglycine Glucuronide diffusion extracellular to periplasm | 4-Aminobenzoylglycine Glucuronide [extracellular space] ⇌ 4-Aminobenzoylglycine Glucuronide [periplasm] | several | - | - | -
Glucuronate transport in via proton symport 4-Aminobenzoylglycine Glucuronide, periplasmatic | 4-Aminobenzoylglycine Glucuronide [periplasm] + proton [periplasm] → 4-Aminobenzoylglycine Glucuronide [cytosol] + proton [cytosol] | several | - | - | -
beta-glucuronidase reaction product export 4-Aminobenzoylglycine, periplasmatic | 4-Aminobenzoylglycine [cytosol] → 4-Aminobenzoylglycine [periplasm] | several | - | - | -
4-Aminobenzoylglycine diffusion extracellular to periplasm | 4-Aminobenzoylglycine [extracellular space] ⇌ 4-Aminobenzoylglycine [periplasm] | several | - | - | -
7-Amino Nitrozepam diffusion extracellular to periplasm | 7-Amino Nitrozepam [extracellular space] ⇌ 7-Amino Nitrozepam [periplasm] | several | - | - | -
L-arabinose diffusion extracellular to periplasm | L-arabinose [extracellular space] ⇌ L-arabinose [periplasm] | several | - | - | -
L-arabinose transport via ABC system, periplasmatic | L-arabinose [periplasm] + ATP [cytosol] + Water [cytosol] → ADP [cytosol] + L-arabinose [cytosol] + proton [cytosol] + hydrogenphosphate [cytosol] | several | 3.6.3.17 | - | -
Arbutin diffusion extracellular to periplasm | Arbutin [extracellular space] ⇌ Arbutin [periplasm] | several | - | - | -
arbutin transport via PEP:Pyr PTS, periplasmatic | Arbutin [periplasm] + Phosphoenolpyruvate [cytosol] → Arbutin 6-phosphate [cytosol] + Pyruvate [cytosol] | several | - | - | -
L-arginine diffusion extracellular to periplasm | L-arginine [extracellular space] ⇌ L-arginine [periplasm] | several | - | - | -
Y+Lat2 Utilized Transport, periplasmatic | L-arginine [periplasm] + Ornithine [cytosol] ⇌ L-arginine [cytosol] + Ornithine [periplasm] | several | - | - | -
ornithine transport via ABC system, periplasmatic | ATP [cytosol] + Water [cytosol] + Ornithine [periplasm] → ADP [cytosol] + proton [cytosol] + Ornithine [cytosol] + hydrogenphosphate [cytosol] | several | 3.6.3.21 | - | -
Ornithine diffusion extracellular to periplasm | Ornithine [extracellular space] ⇌ Ornithine [periplasm] | several | - | - | -
L-asparagine diffusion extracellular to periplasm | L-asparagine [extracellular space] ⇌ L-asparagine [periplasm] | several | - | - | -
L-asparagine reversible transport via proton symport, periplasmatic | L-asparagine [periplasm] + proton [periplasm] ⇌ L-asparagine [cytosol] + proton [cytosol] | several | - | - | -
arsenite diffusion extracellular to periplasm | arsenite [extracellular space] ⇌ arsenite [periplasm] | several | - | - | -
arsenite transport via diffusion, periplasmatic | arsenite [periplasm] ⇌ arsenite [cytosol] | several | - | - | -
arsenate diffusion extracellular to periplasm | arsenate [extracellular space] ⇌ arsenate [periplasm] | several | - | - | -
Arsenate transport via permease, periplasmatic | arsenate [periplasm] ⇌ arsenate [cytosol] | several | - | - | -
L-aspartate diffusion extracellular to periplasm | L-aspartate [extracellular space] ⇌ L-aspartate [periplasm] | several | - | - | -
L-aspartate transport via ABC system, periplasmatic | L-aspartate [periplasm] + ATP [cytosol] + Water [cytosol] → ADP [cytosol] + L-aspartate [cytosol] + proton [cytosol] + hydrogenphosphate [cytosol] | several | 3.6.3.21 | - | -
Aspartate transport via proton symport (2 H) irreversible, periplasmatic | L-aspartate [periplasm] + 2 proton [periplasm] → L-aspartate [cytosol] + 2 proton [cytosol] | several | - | - | -
L-asparate transport via proton symport (3 H), periplasmatic | L-aspartate [periplasm] + 3 proton [periplasm] → L-aspartate [cytosol] + 3 proton [cytosol] | several | - | - | -
beta-glucuronidase reaction product export atorvastatin-acid, periplasmatic | atorvastatin-acid [cytosol] → atorvastatin-acid [periplasm] | several | - | - | -
atorvastatin-acid diffusion extracellular to periplasm | atorvastatin-acid [extracellular space] ⇌ atorvastatin-acid [periplasm] | several | - | - | -
atorvastatin-acyl-glucuronide / G2 diffusion extracellular to periplasm | atorvastatin-acyl-glucuronide / G2 [extracellular space] ⇌ atorvastatin-acyl-glucuronide / G2 [periplasm] | several | - | - | -
Glucuronate transport in via proton symport atorvastatin-acyl-glucuronide / G2, periplasmatic | atorvastatin-acyl-glucuronide / G2 [periplasm] + proton [periplasm] → atorvastatin-acyl-glucuronide / G2 [cytosol] + proton [cytosol] | several | - | - | -
atorvastatin-ether-glucuronide -G1 diffusion extracellular to periplasm | atorvastatin-ether-glucuronide -G1 [extracellular space] ⇌ atorvastatin-ether-glucuronide -G1 [periplasm] | several | - | - | -
Glucuronate transport in via proton symport atorvastatin-ether-glucuronide -G1, periplasmatic | atorvastatin-ether-glucuronide -G1 [periplasm] + proton [periplasm] → atorvastatin-ether-glucuronide -G1 [cytosol] + proton [cytosol] | several | - | - | -
atorvastatin-lactone-ether-glucuronide / G3 diffusion extracellular to periplasm | atorvastatin-lactone-ether-glucuronide / G3 [extracellular space] ⇌ atorvastatin-lactone-ether-glucuronide / G3 [periplasm] | several | - | - | -
Glucuronate transport in via proton symport atorvastatin-lactone-ether-glucuronide / G3, periplasmatic | atorvastatin-lactone-ether-glucuronide / G3 [periplasm] + proton [periplasm] → atorvastatin-lactone-ether-glucuronide / G3 [cytosol] + proton [cytosol] | several | - | - | -
beta-glucuronidase reaction product export atorvastatin-lactone, periplasmatic | atorvastatin-lactone [cytosol] → atorvastatin-lactone [periplasm] | several | - | - | -
atorvastatin-lactone diffusion extracellular to periplasm | atorvastatin-lactone [extracellular space] ⇌ atorvastatin-lactone [periplasm] | several | - | - | -
Bis-(P-Hydroxy-Phenyl)-Pyridyl-2-Methane Glucuronide diffusion extracellular to periplasm | Bis-(P-Hydroxy-Phenyl)-Pyridyl-2-Methane Glucuronide [extracellular space] ⇌ Bis-(P-Hydroxy-Phenyl)-Pyridyl-2-Methane Glucuronide [periplasm] | several | - | - | -
Glucuronate transport in via proton symport Bis-(P-Hydroxy-Phenyl)-Pyridyl-2-Methane Glucuronide, periplasmatic | Bis-(P-Hydroxy-Phenyl)-Pyridyl-2-Methane Glucuronide [periplasm] + proton [periplasm] → Bis-(P-Hydroxy-Phenyl)-Pyridyl-2-Methane Glucuronide [cytosol] + proton [cytosol] | several | - | - | -
beta-glucuronidase reaction product export (Bis-(P-Hydroxyphenyl)-Pyridyl-2-Methane, periplasmatic | (Bis-(P-Hydroxyphenyl)-Pyridyl-2-Methane [cytosol] → (Bis-(P-Hydroxyphenyl)-Pyridyl-2-Methane [periplasm] | several | - | - | -
(Bis-(P-Hydroxyphenyl)-Pyridyl-2-Methane diffusion extracellular to periplasm | (Bis-(P-Hydroxyphenyl)-Pyridyl-2-Methane [extracellular space] ⇌ (Bis-(P-Hydroxyphenyl)-Pyridyl-2-Methane [periplasm] | several | - | - | -
beta-glucuronidase reaction product export BILR 355, periplasmatic | BILR 355 [cytosol] → BILR 355 [periplasm] | several | - | - | -
BILR 355 diffusion extracellular to periplasm | BILR 355 [extracellular space] ⇌ BILR 355 [periplasm] | several | - | - | -
BILR M10 diffusion extracellular to periplasm | BILR M10 [extracellular space] ⇌ BILR M10 [periplasm] | several | - | - | -
Glucuronate transport in via proton symport BILR M10, periplasmatic | BILR M10 [periplasm] + proton [periplasm] → BILR M10 [cytosol] + proton [cytosol] | several | - | - | -
BILR M12 diffusion extracellular to periplasm | BILR M12 [extracellular space] ⇌ BILR M12 [periplasm] | several | - | - | -
Glucuronate transport in via proton symport BILR M12, periplasmatic | BILR M12 [periplasm] + proton [periplasm] → BILR M12 [cytosol] + proton [cytosol] | several | - | - | -
beta-glucuronidase reaction product export BILR M14, periplasmatic | BILR M14 [cytosol] → BILR M14 [periplasm] | several | - | - | -
BILR M14 diffusion extracellular to periplasm | BILR M14 [extracellular space] ⇌ BILR M14 [periplasm] | several | - | - | -
BILR M15 diffusion extracellular to periplasm | BILR M15 [extracellular space] ⇌ BILR M15 [periplasm] | several | - | - | -
Glucuronate transport in via proton symport BILR M15, periplasmatic | BILR M15 [periplasm] + proton [periplasm] → BILR M15 [cytosol] + proton [cytosol] | several | - | - | -
BILR M16 diffusion extracellular to periplasm | BILR M16 [extracellular space] ⇌ BILR M16 [periplasm] | several | - | - | -
Glucuronate transport in via proton symport BILR M16, periplasmatic | BILR M16 [periplasm] + proton [periplasm] → BILR M16 [cytosol] + proton [cytosol] | several | - | - | -
beta-glucuronidase reaction product export BILR M7, periplasmatic | BILR M7 [cytosol] → BILR M7 [periplasm] | several | - | - | -
BILR M7 diffusion extracellular to periplasm | BILR M7 [extracellular space] ⇌ BILR M7 [periplasm] | several | - | - | -
Bosentan Glucuronide diffusion extracellular to periplasm | Bosentan Glucuronide [extracellular space] ⇌ Bosentan Glucuronide [periplasm] | several | - | - | -
Glucuronate transport in via proton symport Bosentan Glucuronide, periplasmatic | Bosentan Glucuronide [periplasm] + proton [periplasm] → Bosentan Glucuronide [cytosol] + proton [cytosol] | several | - | - | -
beta-glucuronidase reaction product export Bosentan, periplasmatic | Bosentan [cytosol] → Bosentan [periplasm] | several | - | - | -
Bosentan diffusion extracellular to periplasm | Bosentan [extracellular space] ⇌ Bosentan [periplasm] | several | - | - | -
Biotin diffusion extracellular to periplasm | Biotin [extracellular space] ⇌ Biotin [periplasm] | several | - | - | -
Biotin uptake via permease (reversible), periplasmatic | Biotin [periplasm] ⇌ Biotin [cytosol] | several | - | - | -
butanesulfonate diffusion extracellular to periplasm | butanesulfonate [extracellular space] ⇌ butanesulfonate [periplasm] | several | - | - | -
butanesulfonate transport via ABC system, periplasmatic | ATP [cytosol] + butanesulfonate [periplasm] + Water [cytosol] → ADP [cytosol] + butanesulfonate [cytosol] + proton [cytosol] + hydrogenphosphate [cytosol] | several | - | - | -
butyrate diffusion extracellular to periplasm | Butyrate [extracellular space] ⇌ Butyrate [periplasm] | several | - | - | -
Butyrate Transport via Proton Symport, Reversible, periplasmatic | Butyrate [periplasm] + proton [periplasm] ⇌ Butyrate [cytosol] + proton [cytosol] | several | - | - | -
Benzamide transport via proton symport, periplasm | Benzamide [periplasm] + proton [periplasm] ⇌ Benzamide [cytosol] + proton [cytosol] | several | - | - | -
Benzoic Acid Glucuronide diffusion extracellular to periplasm | Benzoic Acid Glucuronide [extracellular space] ⇌ Benzoic Acid Glucuronide [periplasm] | several | - | - | -
Glucuronate transport in via proton symport Benzoic Acid Glucuronide, periplasmatic | Benzoic Acid Glucuronide [periplasm] + proton [periplasm] → Benzoic Acid Glucuronide [cytosol] + proton [cytosol] | several | - | - | -
beta-glucuronidase reaction product export Benzoate, periplasmatic | benzoate [cytosol] → benzoate [periplasm] | several | - | - | -
benzoate diffusion extracellular to periplasm | benzoate [extracellular space] ⇌ benzoate [periplasm] | several | - | - | -
chenodeoxycholate diffusion extracellular to periplasm | chenodeoxycholate [extracellular space] ⇌ chenodeoxycholate [periplasm] | several | - | - | -
Bile acid transport, chenodeoxycholate, periplasmatic | chenodeoxycholate [periplasm] + proton [periplasm] ⇌ chenodeoxycholate [cytosol] + proton [cytosol] | several | - | - | -
calcium(2+) diffusion extracellular to periplasm | calcium(2+) [extracellular space] ⇌ calcium(2+) [periplasm] | several | 3.6.3.8 | - | -
Calcium transport via proton antiport, irreversible, periplasmatic | calcium(2+) [periplasm] + proton [cytosol] → calcium(2+) [cytosol] + proton [periplasm] | several | - | - | -
S-carboxy ibuprofen glucuronide diffusion extracellular to periplasm | S-carboxy ibuprofen glucuronide [extracellular space] ⇌ S-carboxy ibuprofen glucuronide [periplasm] | several | - | - | -
Glucuronate transport in via proton symport (in),S-carboxy ibuprofen glucuronide, periplasmatic | S-carboxy ibuprofen glucuronide [periplasm] + proton [periplasm] → S-carboxy ibuprofen glucuronide [cytosol] + proton [cytosol] | several | - | - | -
beta-glucuronidase reaction product export,S-carboxy ibuprofen, periplasmatic | S-carboxy ibuprofen [cytosol] → S-carboxy ibuprofen [periplasm] | several | - | - | -
S-carboxy ibuprofen diffusion extracellular to periplasm | S-carboxy ibuprofen [extracellular space] ⇌ S-carboxy ibuprofen [periplasm] | several | - | - | -
Cob(I)alamin diffusion extracellular to periplasm | Cob(I)alamin [extracellular space] ⇌ Cob(I)alamin [periplasm] | several | - | - | -
Cob(1)alamin transport via ABC system, periplasmatic | ATP [cytosol] + Cob(I)alamin [periplasm] + Water [cytosol] → ADP [cytosol] + Cob(I)alamin [cytosol] + proton [cytosol] + hydrogenphosphate [cytosol] | several | 3.6.3.33 | - | -
Cobalamin secretion, periplasmatic | Cob(I)alamin [cytosol] → Cob(I)alamin [periplasm] | several | - | - | -
Cob(II)alamin diffusion extracellular to periplasm | Cob(II)alamin [extracellular space] ⇌ Cob(II)alamin [periplasm] | several | - | - | -
Cob(II)alamin transport via ABC system, periplasmatic | ATP [cytosol] + Cob(II)alamin [periplasm] + Water [cytosol] → ADP [cytosol] + Cob(II)alamin [cytosol] + proton [cytosol] + hydrogenphosphate [cytosol] | several | - | - | -
Carbamazepine Glucuronide diffusion extracellular to periplasm | Carbamazepine Glucuronide [extracellular space] ⇌ Carbamazepine Glucuronide [periplasm] | several | - | - | -
Glucuronate transport in via proton symport Carbamazepine Glucuronide, periplasmatic | Carbamazepine Glucuronide [periplasm] + proton [periplasm] → Carbamazepine Glucuronide [cytosol] + proton [cytosol] | several | - | - | -
beta-glucuronidase reaction product export Carbamazepine, periplasmatic | Carbamazepine [cytosol] → Carbamazepine [periplasm] | several | - | - | -
Carbamazepine diffusion extracellular to periplasm | Carbamazepine [extracellular space] ⇌ Carbamazepine [periplasm] | several | - | - | -
cadmium transport out via ABC system, periplasmatic | ATP [cytosol] + Cadmium [cytosol] + Water [cytosol] → ADP [cytosol] + Cadmium [periplasm] + proton [cytosol] + hydrogenphosphate [cytosol] | several | - | - | -
Cadmium diffusion extracellular to periplasm | Cadmium [extracellular space] ⇌ Cadmium [periplasm] | several | - | - | -
CD6168 Glucuronide diffusion extracellular to periplasm | CD6168 Glucuronide [extracellular space] ⇌ CD6168 Glucuronide [periplasm] | several | - | - | -
Glucuronate transport in via proton symport CD6168 Glucuronide, periplasmatic | CD6168 Glucuronide [periplasm] + proton [periplasm] → CD6168 Glucuronide [cytosol] + proton [cytosol] | several | - | - | -
beta-glucuronidase reaction product export CD6168, periplasmatic | CD6168 [cytosol] → CD6168 [periplasm] | several | - | - | -
CD6168 diffusion extracellular to periplasm | CD6168 [extracellular space] ⇌ CD6168 [periplasm] | several | - | - | -
L-cysteinylglycine diffusion extracellular to periplasm | L-cysteinylglycine [extracellular space] ⇌ L-cysteinylglycine [periplasm] | several | - | - | -
L-cysteinylglycine transport via ABC system, periplasmatic | ATP [cytosol] + L-cysteinylglycine [periplasm] + Water [cytosol] → ADP [cytosol] + L-cysteinylglycine [cytosol] + proton [cytosol] + hydrogenphosphate [cytosol] | several | - | - | -
Chloramphenicol 3-Glucuronide diffusion extracellular to periplasm | Chloramphenicol 3-Glucuronide [extracellular space] ⇌ Chloramphenicol 3-Glucuronide [periplasm] | several | - | - | -
Glucuronate transport in via proton symport Chloramphenicol 3-Glucuronide, periplasmatic | Chloramphenicol 3-Glucuronide [periplasm] + proton [periplasm] → Chloramphenicol 3-Glucuronide [cytosol] + proton [cytosol] | several | - | - | -
beta-glucuronidase reaction product export Chloramphenicol, periplasmatic | Chloramphenicol [cytosol] → Chloramphenicol [periplasm] | several | - | - | -
Chloramphenicol diffusion extracellular to periplasm | Chloramphenicol [extracellular space] ⇌ Chloramphenicol [periplasm] | several | - | - | -
Cholate diffusion extracellular to periplasm | Cholate [extracellular space] ⇌ Cholate [periplasm] | several | - | - | -
Bile acid transport, cholate, periplasmatic | Cholate [periplasm] + proton [periplasm] ⇌ Cholate [cytosol] + proton [cytosol] | several | - | - | -
Choline diffusion extracellular to periplasm | Choline [extracellular space] ⇌ Choline [periplasm] | several | - | - | -
choline transport via proton symport, reversible, periplasmatic | Choline [periplasm] + proton [periplasm] ⇌ Choline [cytosol] + proton [cytosol] | several | - | - | -
Citrate diffusion extracellular to periplasm | Citrate [extracellular space] ⇌ Citrate [periplasm] | several | - | - | -
Citrate transport via succinate antiport, periplasmatic | Citrate [periplasm] + Succinate [cytosol] ⇌ Citrate [cytosol] + Succinate [periplasm] | several | - | - | -
succinate transport via proton symport (2 H), periplasmatic | 2 proton [periplasm] + Succinate [periplasm] → 2 proton [cytosol] + Succinate [cytosol] | several | - | - | -
Succinate transport via diffusion, periplasmatic | Succinate [cytosol] ⇌ Succinate [periplasm] | several | - | - | -
Succintate transport via proton symport (3 H), periplasmatic | 3 proton [periplasm] + Succinate [periplasm] → 3 proton [cytosol] + Succinate [cytosol] | several | - | - | -
Succinate diffusion extracellular to periplasm | Succinate [extracellular space] ⇌ Succinate [periplasm] | several | - | - | -
Carboxycelecoxib Glucuronide diffusion extracellular to periplasm | Carboxycelecoxib Glucuronide [extracellular space] ⇌ Carboxycelecoxib Glucuronide [periplasm] | several | - | - | -
Glucuronate transport in via proton symport Carboxycelecoxib Glucuronide, periplasmatic | Carboxycelecoxib Glucuronide [periplasm] + proton [periplasm] → Carboxycelecoxib Glucuronide [cytosol] + proton [cytosol] | several | - | - | -
beta-glucuronidase reaction product export Carboxycelecoxib, periplasmatic | Carboxycelecoxib [cytosol] → Carboxycelecoxib [periplasm] | several | - | - | -
Carboxycelecoxib diffusion extracellular to periplasm | Carboxycelecoxib [extracellular space] ⇌ Carboxycelecoxib [periplasm] | several | - | - | -
Celecoxib Glucuronide diffusion extracellular to periplasm | Celecoxib Glucuronide [extracellular space] ⇌ Celecoxib Glucuronide [periplasm] | several | - | - | -
Glucuronate transport in via proton symport Celecoxib Glucuronide, periplasmatic | Celecoxib Glucuronide [periplasm] + proton [periplasm] → Celecoxib Glucuronide [cytosol] + proton [cytosol] | several | - | - | -
beta-glucuronidase reaction product export Celecoxib, periplasmatic | Celecoxib [cytosol] → Celecoxib [periplasm] | several | - | - | -
Celecoxib diffusion extracellular to periplasm | Celecoxib [extracellular space] ⇌ Celecoxib [periplasm] | several | - | - | -
beta-glucuronidase reaction product export Clopidogrel Carboxylic Acid, periplasmatic | Clopidogrel Carboxylic Acid [cytosol] → Clopidogrel Carboxylic Acid [periplasm] | several | - | - | -
Clopidogrel Carboxylic Acid diffusion extracellular to periplasm | Clopidogrel Carboxylic Acid [extracellular space] ⇌ Clopidogrel Carboxylic Acid [periplasm] | several | - | - | -
Clopidogrel Acyl-Beta-D-Glucuronide diffusion extracellular to periplasm | Clopidogrel Acyl-Beta-D-Glucuronide [extracellular space] ⇌ Clopidogrel Acyl-Beta-D-Glucuronide [periplasm] | several | - | - | -
Glucuronate transport in via proton symport Clopidogrel Acyl-Beta-D-Glucuronide, periplasmatic | Clopidogrel Acyl-Beta-D-Glucuronide [periplasm] + proton [periplasm] → Clopidogrel Acyl-Beta-D-Glucuronide [cytosol] + proton [cytosol] | several | - | - | -
Chloride diffusion extracellular to periplasm | Chloride [extracellular space] ⇌ Chloride [periplasm] | several | - | - | -
Major Facilitator(MFS) TCDB:2.A.1.14.6, periplasmatic | Chloride [periplasm] ⇌ Chloride [cytosol] | several | - | - | -
carbon dioxide diffusion extracellular to periplasm | Carbon dioxide [extracellular space] ⇌ Carbon dioxide [periplasm] | several | - | - | -
CO2 Transporter via Diffusion, periplasmatic | Carbon dioxide [periplasm] ⇌ Carbon dioxide [cytosol] | several | - | - | -
Co2+ diffusion extracellular to periplasm | Co2+ [extracellular space] ⇌ Co2+ [periplasm] | several | - | - | -
cobalt transport in/out via permease (no H+), periplasmatic | Co2+ [cytosol] ⇌ Co2+ [periplasm] | several | - | - | -
L-Carnitine diffusion extracellular to periplasm | L-Carnitine [extracellular space] ⇌ L-Carnitine [periplasm] | several | - | - | -
Carnitine/butyrobetaine antiporter, periplasmatic | L-Carnitine [periplasm] + gamma-butyrobetaine [cytosol] ⇌ L-Carnitine [cytosol] + gamma-butyrobetaine [periplasm] | several | - | - | -
gamma-butyrobetaine diffusion extracellular to periplasm | gamma-butyrobetaine [extracellular space] ⇌ gamma-butyrobetaine [periplasm] | several | - | - | -
beta-glucuronidase reaction product export cerivastatin-M1, periplasmatic | cerivastatin-M1 [cytosol] → cerivastatin-M1 [periplasm] | several | - | - | -
cerivastatin-M1 diffusion extracellular to periplasm | cerivastatin-M1 [extracellular space] ⇌ cerivastatin-M1 [periplasm] | several | - | - | -
beta-glucuronidase reaction product export cerivastatin-M23, periplasmatic | cerivastatin-M23 [cytosol] → cerivastatin-M23 [periplasm] | several | - | - | -
cerivastatin-M23 diffusion extracellular to periplasm | cerivastatin-M23 [extracellular space] ⇌ cerivastatin-M23 [periplasm] | several | - | - | -
cytosine diffusion extracellular to periplasm | cytosine [extracellular space] ⇌ cytosine [periplasm] | several | - | - | -
cytosine transport in via proton symport, periplasmatic | cytosine [periplasm] + proton [periplasm] → cytosine [cytosol] + proton [cytosol] | several | - | - | -
crotonobetaine diffusion extracellular to periplasm | crotonobetaine [extracellular space] ⇌ crotonobetaine [periplasm] | several | - | - | -
Crotonobetaine transport, periplasmatic | crotonobetaine [cytosol] → crotonobetaine [periplasm] | several | - | - | -
Cu2+ diffusion extracellular to periplasm | Cu2+ [extracellular space] ⇌ Cu2+ [periplasm] | several | - | - | -
Copper transport via ABC system, periplasmatic | ATP [cytosol] + Cu2+ [periplasm] + Water [cytosol] → ADP [cytosol] + Cu2+ [cytosol] + proton [cytosol] + hydrogenphosphate [cytosol] | several | - | - | -
Copper export via ATPase, periplasmatic | ATP [cytosol] + Cu2+ [cytosol] + Water [cytosol] → ADP [cytosol] + Cu2+ [periplasm] + proton [cytosol] + hydrogenphosphate [cytosol] | several | - | - | -
cerivastatin-M1-glucuronide diffusion extracellular to periplasm | cerivastatin-M1-glucuronide [extracellular space] ⇌ cerivastatin-M1-glucuronide [periplasm] | several | - | - | -

Subsystem: Transport, periplasmatic